Treponema_bryantii_NK4A124_[TrebryNK4A124_FD]-draft (thh32/MiMiC2): 6-gingerol analog biosynthesis (engineered)
Organism: Treponema bryantii NK4A124
33 reactions and 4 genes.

1. Butanoate:CoA ligase (AMP-forming), EC 6.2.1.3
   ATP + CoA + Butyrate -> H+ + AMP + PPi + Butyryl-CoA  (cytosol)
   Genes: scaffold00008_129241_127694 or scaffold00009_130019_128418 or scaffold00009_126757_125171 or scaffold00018_18813_20252
   KEGG R01176; MetaNetX MNXR106852

2. Palmitate:CoA ligase (AMP-forming), EC 6.2.1.3
   ATP + CoA + Palmitate -> H+ + AMP + PPi + Palmitoyl-CoA  (cytosol)
   Genes: scaffold00009_130019_128418 or scaffold00018_18813_20252
   KEGG R01280; MetaNetX MNXR99153

3. FACOAL140(ISO), EC 6.2.1.3
   ATP + CoA + fa1 -> AMP + PPi + fa1coa  (cytosol)
   Genes: scaffold00009_130019_128418 or scaffold00018_18813_20252

4. FACOAL150(anteiso), EC 6.2.1.3
   ATP + CoA + fa4 -> AMP + PPi + fa4coa  (cytosol)
   Genes: scaffold00009_130019_128418 or scaffold00018_18813_20252

5. FACOAL150(ISO), EC 6.2.1.3
   ATP + CoA + fa3 -> AMP + PPi + fa3coa  (cytosol)
   Genes: scaffold00009_130019_128418 or scaffold00018_18813_20252

6. FACOAL160(ISO), EC 6.2.1.3
   ATP + CoA + fa6 -> AMP + PPi + fa6coa  (cytosol)
   Genes: scaffold00009_130019_128418 or scaffold00018_18813_20252

7. FACOAL170(anteiso), EC 6.2.1.3
   ATP + CoA + fa12 -> AMP + PPi + fa12coa  (cytosol)
   Genes: scaffold00009_130019_128418 or scaffold00018_18813_20252

8. FACOAL170(ISO), EC 6.2.1.3
   ATP + CoA + fa11 -> AMP + PPi + fa11coa  (cytosol)
   Genes: scaffold00009_130019_128418 or scaffold00018_18813_20252

9. acyl-coenzyme A ligase, EC 6.2.1.3
   ATP + CoA + Myristic acid -> H+ + AMP + PPi + Myristoyl-CoA  (cytosol)
   Genes: scaffold00009_130019_128418 or scaffold00018_18813_20252

10. fatty-acid-CoA ligase (decanoate transport via vectoral Co-A coupling), EC 6.2.1.3
   ATP [cytosol] + CoA [cytosol] + H+ [extracellular space] + Decanoate [extracellular space] -> 2 H+ [cytosol] + AMP [cytosol] + PPi [cytosol] + Decanoyl-CoA [cytosol]
   Genes: scaffold00009_130019_128418 or scaffold00018_18813_20252

11. fatty-acid-CoA ligase (dodecanoate transport via vectoral Co-A coupling), EC 6.2.1.3
   ATP [cytosol] + CoA [cytosol] + H+ [extracellular space] + ddca [extracellular space] -> 2 H+ [cytosol] + AMP [cytosol] + PPi [cytosol] + Lauroyl-CoA [cytosol]
   Genes: scaffold00009_130019_128418 or scaffold00018_18813_20252

12. fatty-acid-CoA ligase (tetradecanoate transport via vectoral Co-A coupling), EC 6.2.1.3
   ATP [cytosol] + CoA [cytosol] + H+ [extracellular space] + Myristic acid [extracellular space] -> 2 H+ [cytosol] + AMP [cytosol] + PPi [cytosol] + Myristoyl-CoA [cytosol]
   Genes: scaffold00009_130019_128418 or scaffold00018_18813_20252

13. fatty-acid-CoA ligase (tetradecenoate transport via vectoral Co-A coupling), EC 6.2.1.3
   ATP [cytosol] + CoA [cytosol] + H+ [extracellular space] + tetradecenoate [extracellular space] -> H+ [cytosol] + AMP [cytosol] + PPi [cytosol] + Tetradecenoyl-CoA [cytosol]
   Genes: scaffold00009_130019_128418 or scaffold00018_18813_20252

14. fatty-acid-CoA ligase (hexadecanoate transport via vectoral Co-A coupling), EC 6.2.1.3
   ATP [cytosol] + CoA [cytosol] + H+ [extracellular space] + Palmitate [extracellular space] -> 2 H+ [cytosol] + AMP [cytosol] + PPi [cytosol] + Palmitoyl-CoA [cytosol]
   Genes: scaffold00009_130019_128418 or scaffold00018_18813_20252

15. fatty-acid-CoA ligase (hexadecenoate transport via vectoral Co-A coupling), EC 6.2.1.3
   ATP [cytosol] + CoA [cytosol] + H+ [extracellular space] + hexadecenoate [extracellular space] -> H+ [cytosol] + AMP [cytosol] + PPi [cytosol] + Hexadecenoyl-CoA [cytosol]
   Genes: scaffold00009_130019_128418 or scaffold00018_18813_20252

16. fatty-acid-CoA ligase (octadecanoate transport via vectoral Co-A coupling), EC 6.2.1.3
   ATP [cytosol] + CoA [cytosol] + H+ [extracellular space] + ocdca [extracellular space] -> 2 H+ [cytosol] + AMP [cytosol] + PPi [cytosol] + strcoa [cytosol]
   Genes: scaffold00009_130019_128418 or scaffold00018_18813_20252

17. fatty-acid-CoA ligase (octadecenoate transport via vectoral Co-A coupling), EC 6.2.1.3
   ATP [cytosol] + CoA [cytosol] + H+ [extracellular space] + octadecenoate [extracellular space] -> H+ [cytosol] + AMP [cytosol] + PPi [cytosol] + Octadecenoyl-CoA [cytosol]
   Genes: scaffold00009_130019_128418 or scaffold00018_18813_20252

18. fatty-acid-CoA ligase (hexanoate transport via vectoral Co-A coupling), EC 6.2.1.3
   ATP [cytosol] + CoA [cytosol] + H+ [extracellular space] + Hexanoate [extracellular space] -> 2 H+ [cytosol] + AMP [cytosol] + PPi [cytosol] + Hexanoyl-CoA [cytosol]
   Genes: scaffold00009_130019_128418 or scaffold00018_18813_20252

19. fatty-acid-CoA ligase (octanoate transport via vectoral Co-A coupling), EC 6.2.1.3
   ATP [cytosol] + CoA [cytosol] + H+ [extracellular space] + octanoate [extracellular space] -> 2 H+ [cytosol] + AMP [cytosol] + PPi [cytosol] + Octanoyl-CoA [cytosol]
   Genes: scaffold00009_130019_128418 or scaffold00018_18813_20252

20. octanoyl-CoA ligase, EC 6.2.1.3
   ATP + CoA + octanoate -> H+ + AMP + PPi + Octanoyl-CoA  (cytosol)
   Genes: scaffold00009_130019_128418 or scaffold00018_18813_20252
   MetaNetX MNXR99205

21. fatty-acid--CoA ligase (octadecynoate), EC 6.2.1.3
   ATP + CoA + octadecynoate -> AMP + PPi + Octadecynoyl-CoA  (cytosol)
   Genes: scaffold00009_130019_128418 or scaffold00018_18813_20252

22. acyl-coenzyme A ligase, EC 6.2.1.3
   ATP + CoA + ocdca -> H+ + AMP + PPi + strcoa  (cytosol)
   Genes: scaffold00009_130019_128418 or scaffold00018_18813_20252
   MetaNetX MNXR99164

23. acyl-coenzyme A ligase, EC 6.2.1.3
   ATP + CoA + ddca -> H+ + AMP + PPi + Lauroyl-CoA  (cytosol)
   Genes: scaffold00009_130019_128418 or scaffold00018_18813_20252
   MetaNetX MNXR120051

24. fatty-acid--CoA ligase (decanoate), peroxisomal, EC 6.2.1.3
   ATP + CoA + Decanoate -> H+ + AMP + PPi + Decanoyl-CoA  (cytosol)
   Genes: scaffold00009_130019_128418 or scaffold00018_18813_20252
   MetaNetX MNXR118203

25. fatty-acid--CoA ligase (Iso-C16:1), EC 6.2.1.3
   ATP + CoA + Fatty acid (Iso-C16:1) <-> H+ + AMP + PPi + Iso-C16:1 CoA  (cytosol)
   Genes: scaffold00009_130019_128418 or scaffold00018_18813_20252

26. fatty-acid--CoA ligase (anteiso-C17:1), EC 6.2.1.3
   ATP + CoA + Fatty acid (Anteiso-C17:1) <-> H+ + AMP + PPi + Anteiso-C17:1 CoA  (cytosol)
   Genes: scaffold00009_130019_128418 or scaffold00018_18813_20252

27. fatty-acid--CoA ligase (Iso-C17:1), EC 6.2.1.3
   ATP + CoA + Fatty acid (Iso-C17:1) <-> H+ + AMP + PPi + Iso-C17:1 CoA  (cytosol)
   Genes: scaffold00009_130019_128418 or scaffold00018_18813_20252

28. fatty-acid--CoA ligase (Iso-C14:0), EC 6.2.1.3
   ATP + CoA + fa1 -> AMP + PPi + Iso-C14:0 CoA  (cytosol)
   Genes: scaffold00009_130019_128418 or scaffold00018_18813_20252

29. fatty-acid--CoA ligase (anteiso-C15:0), EC 6.2.1.3
   ATP + CoA + fa4 -> AMP + PPi + Anteiso-C15:0 CoA  (cytosol)
   Genes: scaffold00009_130019_128418 or scaffold00018_18813_20252

30. fatty-acid--CoA ligase (Iso-C15:0), EC 6.2.1.3
   ATP + CoA + fa3 -> AMP + PPi + Iso-C15:0 CoA  (cytosol)
   Genes: scaffold00009_130019_128418 or scaffold00018_18813_20252

31. fatty-acid--CoA ligase (Iso-C16:0), EC 6.2.1.3
   ATP + CoA + fa6 -> AMP + PPi + Iso-C16:0 CoA  (cytosol)
   Genes: scaffold00009_130019_128418 or scaffold00018_18813_20252

32. fatty-acid--CoA ligase (Iso-C17:0), EC 6.2.1.3
   ATP + CoA + fa11 -> AMP + PPi + Iso-C17:0 CoA  (cytosol)
   Genes: scaffold00009_130019_128418 or scaffold00018_18813_20252

33. acyl coa transferase (c18:1(c9)), EC 6.2.1.3
   ATP + CoA + Oleate -> H+ + AMP + PPi + cis-octadec-9-enoyl-coa  (cytosol)
   Genes: scaffold00009_130019_128418 or scaffold00018_18813_20252
   MetaNetX MNXR122919

Genes: scaffold00008_129241_127694, scaffold00009_130019_128418, scaffold00009_126757_125171, scaffold00018_18813_20252